CoA synthesis in Homo sapiens
Subsystem of ecModel_batch (SysBioChalmers/EnzymeConstrained_humanModels), a genome-scale metabolic model of Homo sapiens. It holds 4 reactions and 2 genes.

1. Pyrophasphatase (Dephospho Coenzyme A, Extracellular) (DPCOAPPe), EC 3.6.1.9
   H2O + dephospho-CoA => AMP + 2 H+ + phosphopantetheine  (extracellular)

2. Phosphatase, Extracellular (PAN4PPe), EC 3.1.3.-
   H2O + phosphopantetheine => Pi + pantetheine  (extracellular)

3. Pantothenate Kinase, Mitochondrial (No1) (PNTKmNo1)
   ATP [mitochondria] + pantothenate [mitochondria] + 0.00013103 prot_Q9BZ23 [extracellular] => ADP [mitochondria] + H+ [mitochondria] + D-4-phosphopantothenate [mitochondria]
   Genes: PANK2

4. Phosphopantothenate-Cysteine Ligase (No1) (PPNCL3No1)
   ATP [cytosol] + cysteine [cytosol] + D-4-phosphopantothenate [cytosol] + 0.00049603 prot_Q9HAB8 [extracellular] => (R)-4-phosphopantothenoyl-cysteine [cytosol] + AMP [cytosol] + H+ [cytosol] + PPi [cytosol]
   Genes: PPCS

Genes: PANK2, PPCS